Pathway: Monobactam biosynthesis - Bacillus subtilis QB928
KEGG pathway bsq00261
Organism: Bacillus subtilis QB928 (Prokaryotes > Bacteria > Bacilli > Bacillus)
Projected from a reference pathway through KEGG orthologs, so not all of it need apply to this organism.
Class: Metabolism > Biosynthesis of other secondary metabolites

Monobactams are beta-lactam antibiotics containing a monocyclic beta-lactam nucleus, which is structurally different from penicillin and cephalosporin core structures with another fused ring. This diagram shows biosynthesis of nocardicin A, a naturally occurring monobactam, via the pentapeptide formed by condensation of L-4-hydroxyphenylglycine (L-pHPG), L-arginine and L-serine. Other naturally occurring monobactams are also shown but the biosynthetic pathway is not yet fully characterized. Sulfazecin and other 3-aminomonobactamic acid derivatives are derived from serine or threonine, and tabtoxinine-beta-lactam is a phytotoxin. Aztreonam, a synthetic monobactam originally isolated as SQ 26,180 from Chromobacterium violaceum, is the first clinically used monobactam.

Reactions:
* L-4-Hydroxyphenylglycine + L-Arginine + L-Serine => Nocardicin G. 5 ATP + 3 L-4-Hydroxyphenylglycine + L-Arginine + L-Serine + H2O <=> 5 AMP + 5 Diphosphate + Nocardicin G + L-4-Hydroxyphenylglycyl-L-arginine (R10880). Catalysed by MbtH protein: B657_31959.
* L-Aspartate => 4-Phospho-L-aspartate. ATP + L-Aspartate <=> ADP + 4-Phospho-L-aspartate (R00480, EC 2.7.2.4). Catalysed by aspartate kinase: yclM (B657_03790), dapG (B657_16760), lysC (B657_28470).
* Sulfate => Adenylyl sulfate. ATP + Sulfate <=> Diphosphate + Adenylyl sulfate (R00529, EC 2.7.7.4). Catalysed by sulfate adenylyltransferase: yitA (B657_10920), sat (B657_15590).
* Pyruvate + L-Aspartate 4-semialdehyde => (2S,4S)-4-Hydroxy-2,3,4,5-tetrahydrodipicolinate. L-Aspartate 4-semialdehyde + Pyruvate <=> (2S,4S)-4-Hydroxy-2,3,4,5-tetrahydrodipicolinate + H2O (R10147, EC 4.3.3.7). Catalysed by 4-hydroxy-tetrahydrodipicolinate synthase: dapA (B657_16770).
* (2S,4S)-4-Hydroxy-2,3,4,5-tetrahydrodipicolinate => 2,3,4,5-Tetrahydrodipicolinate. 2,3,4,5-Tetrahydrodipicolinate + NAD+ + H2O <=> (2S,4S)-4-Hydroxy-2,3,4,5-tetrahydrodipicolinate + NADH + H+ (R04198, EC 1.17.1.8). Catalysed by 4-hydroxy-tetrahydrodipicolinate reductase: dapB (B657_22490).
* (2S,4S)-4-Hydroxy-2,3,4,5-tetrahydrodipicolinate => 2,3,4,5-Tetrahydrodipicolinate. 2,3,4,5-Tetrahydrodipicolinate + NADP+ + H2O <=> (2S,4S)-4-Hydroxy-2,3,4,5-tetrahydrodipicolinate + NADPH + H+ (R04199, EC 1.17.1.8). Catalysed by 4-hydroxy-tetrahydrodipicolinate reductase: dapB.

Other genes on the map:
* asd (B657_16750): Aspartate-semialdehyde dehydrogenase [K00133; EC 1.2.1.11]
